Exchange/demand reaction in Bacteroides cellulosilyticus DSM 14838
Subsystem of Bacteroides cellulosilyticus DSM 14838 (cgj-tang/MAMBO_MCMC_run), a genome-scale metabolic model of Bacteroides cellulosilyticus DSM 14838. It holds 60 reactions and 100 genes.
The model file names no subsystems; reactions are grouped by the subsystem or pathway that their identifiers have in BiGG, VMH, KEGG or MetaCyc, so a group may be only a fragment of its pathway.

- ATP + H2O → ADP + H+ + phosphate in the cytosol. DM atp(c), no gene assigned.
- → DNA replication in the cytosol. DNA replication, encoded by (0000000.0.peg.1095 and 0000000.0.peg.1228 and 0000000.0.peg.124 and 0000000.0.peg.1458 and 0000000.0.peg.147 and 0000000.0.peg.1932 and 0000000.0.peg.2172 and 0000000.0.peg.2346 and 0000000.0.peg.2585 and 0000000.0.peg.3549 and 0000000.0.peg.4364 and 0000000.0.peg.4369 and 0000000.0.peg.4377 and 0000000.0.peg.4475 and 0000000.0.peg.522 and 0000000.0.peg.759) or (0000000.0.peg.1095 and 0000000.0.peg.1228 and 0000000.0.peg.124 and 0000000.0.peg.1458 and 0000000.0.peg.147 and 0000000.0.peg.1932 and 0000000.0.peg.2172 and 0000000.0.peg.2346 and 0000000.0.peg.2585 and 0000000.0.peg.3973 and 0000000.0.peg.4364 and 0000000.0.peg.4369 and 0000000.0.peg.4377 and 0000000.0.peg.4475 and 0000000.0.peg.522 and 0000000.0.peg.759) or (0000000.0.peg.1095 and 0000000.0.peg.1228 and 0000000.0.peg.124 and 0000000.0.peg.1458 and 0000000.0.peg.1932 and 0000000.0.peg.2172 and 0000000.0.peg.2346 and 0000000.0.peg.2585 and 0000000.0.peg.3549 and 0000000.0.peg.4364 and 0000000.0.peg.4369 and 0000000.0.peg.4377 and 0000000.0.peg.4475 and 0000000.0.peg.522 and 0000000.0.peg.682 and 0000000.0.peg.759) or (0000000.0.peg.1095 and 0000000.0.peg.1228 and 0000000.0.peg.124 and 0000000.0.peg.1458 and 0000000.0.peg.1932 and 0000000.0.peg.2172 and 0000000.0.peg.2346 and 0000000.0.peg.2585 and 0000000.0.peg.3973 and 0000000.0.peg.4364 and 0000000.0.peg.4369 and 0000000.0.peg.4377 and 0000000.0.peg.4475 and 0000000.0.peg.522 and 0000000.0.peg.682 and 0000000.0.peg.759).
- → Protein biosynthesis in the cytosol. Protein biosynthesis, encoded by 0000000.0.peg.1013 and 0000000.0.peg.1227 and 0000000.0.peg.1335 and 0000000.0.peg.1730 and 0000000.0.peg.1857 and 0000000.0.peg.2011 and 0000000.0.peg.2153 and 0000000.0.peg.2171 and 0000000.0.peg.2354 and 0000000.0.peg.2358 and 0000000.0.peg.2365 and 0000000.0.peg.2366 and 0000000.0.peg.2367 and 0000000.0.peg.2372 and 0000000.0.peg.2375 and 0000000.0.peg.2376 and 0000000.0.peg.2377 and 0000000.0.peg.2378 and 0000000.0.peg.2379 and 0000000.0.peg.2380 and 0000000.0.peg.2381 and 0000000.0.peg.2382 and 0000000.0.peg.2383 and 0000000.0.peg.2384 and 0000000.0.peg.2385 and 0000000.0.peg.2386 and 0000000.0.peg.2387 and 0000000.0.peg.2388 and 0000000.0.peg.2389 and 0000000.0.peg.2390 and 0000000.0.peg.2391 and 0000000.0.peg.2392 and 0000000.0.peg.2393 and 0000000.0.peg.2394 and 0000000.0.peg.2395 and 0000000.0.peg.2399 and 0000000.0.peg.2400 and 0000000.0.peg.2401 and 0000000.0.peg.2402 and 0000000.0.peg.2404 and 0000000.0.peg.2449 and 0000000.0.peg.2501 and 0000000.0.peg.2626 and 0000000.0.peg.3018 and 0000000.0.peg.3019 and 0000000.0.peg.3020 and 0000000.0.peg.3021 and 0000000.0.peg.3022 and 0000000.0.peg.3160 and 0000000.0.peg.3217 and 0000000.0.peg.3891 and 0000000.0.peg.4065 and 0000000.0.peg.4106 and 0000000.0.peg.4229 and 0000000.0.peg.4231 and 0000000.0.peg.4232 and 0000000.0.peg.4256 and 0000000.0.peg.4350 and 0000000.0.peg.4396 and 0000000.0.peg.4397 and 0000000.0.peg.4710 and 0000000.0.peg.4825 and 0000000.0.peg.558 and 0000000.0.peg.720 and 0000000.0.peg.730 and 0000000.0.peg.731 and 0000000.0.peg.732 and 0000000.0.peg.782 and 0000000.0.peg.863 and 0000000.0.peg.905 and 0000000.0.peg.907 and 0000000.0.peg.908 and 0000000.0.peg.909.
- → RNA transcription in the cytosol. RNA transcription, encoded by 0000000.0.peg.1264 and 0000000.0.peg.1325 and 0000000.0.peg.1854 and 0000000.0.peg.2368 and 0000000.0.peg.2370 and 0000000.0.peg.2403 and 0000000.0.peg.4368 and 0000000.0.peg.487 and 0000000.0.peg.875.
Boundary reactions, cytosol, leaves the system: 2-(Hydroxymethyl)phenol; 4-Hydroxy-benzyl alcohol; S-Adenosyl-4-methylthio-2-oxobutanoate; Biotin; 5-Deoxyadenosine; KDO(2)-lipid IV(A) with laurate; Protoheme; teichuronic acid (GlcA + GalNac, 45 repeating unit).
Boundary reactions, extracellular, leaves the system: Tyr-194 of apo-glycogenin protein (primer for glycogen synthesis); Dimer GalNAc-GlcA; Dimer GalNAc-IdoA; Dimer GalNAc-IdoA2S; Arabinotriose; chondroitin sulfate A (GalNAc4S-GlcA) proteoglycan; Dimer GalNAc4S-GlcA; Not degradable product CSABCPASE_A/B, Gal4S-Gal-Xyl-L-Ser-protein; chondroitin sulfate B / dermatan sulfate (IdoA2S-GalNAc4S) proteoglycan; Dimer GalNAc4S-IdoA2S; chondroitin sulfate C (GalNAc6S-GlcA) proteoglycan; Dimer GalNAc6S-GlcA; Not degradable product CSABCPASE_C, Gal6S-Gal-Xyl-L-Ser-protein; Glucosamine 2,6-sulfate; glycogen, structure 2 (glycogenin-1,6-{7[1,4-Glc], 4[1,4-Glc]}); glycogen, structure 4 (glycogenin-1,6-{2[1,4-Glc], [1,4-Glc]}); glycogen, structure 5 (glycogenin-2[1,4-Glc]); hyaluronan; hyaluronan degradation product 1; hyaluronan biosynthesis, precursor 1; heparan sulfate proteoglycan; Product 1 HEPARL1_e, IdoA-GlcN2,6diS-GlcA-GlcN2,3,6triS; Product AS3TASE_HS2, GlcN2S-IdoA-GlcNAc-GlcA-Gal-Gal-Xyl-L-Ser (protein); Product GAM2STASE_HS3, GlcN-IdoA-GlcNAc-GlcA-Gal-Gal-Xyl-L-Ser (protein); Product GLCNACASE_HS2, GlcA-GlcNAc-IdoA-Gal-Gal-Xyl-L-Ser (protein); Product GLCAASE_HS, GlcNAc-IdoA-Gal-Gal-Xyl-L-Ser (protein); Product GLCNACASE_HS3, IdoA-Gal-Gal-Xyl-L-Ser (protein); Product IDOURASE_HS3, Gal-Gal-Xyl-L-Ser (protein); Product 2 HEPARL1_e, IdoA2S-GlcN2,6diS-IdoA2S-GlcNAc3S-GlcA-Gal-Gal-Xyl-L-Ser (protein); Product IDOURASE_HS1, GlcN2,6diS-GlcA-GlcN2,3,6triS; Product AS6TASE_HS1, GlcN2S-GlcA-GlcN2,3diS; Product AS3TASE_HS1, GlcN2S-GlcA-GlcN2S; Product GAM2STASE_HS2, GlcN-GlcA-GlcN; Product IS2TASE_HS1, IdoA-GlcN2,6diS-IdoA-GlcNAc3S-GlcA-Gal-Gal-Xyl-L-Ser (protein); Product IDOURASE_HS2, GlcN2,6diS-IdoA-GlcNAc3S-GlcA-Gal-Gal-Xyl-L-Ser (protein); Product AS6TASE_HS2, GlcN2S-IdoA-GlcNAc3S-GlcA-Gal-Gal-Xyl-L-Ser (protein); Undegradable product GALASE_HS, Xyl-L-Ser (protein); L-iduronate; Isocaproate; Isovalerate, 3-Methylbutanoate; Levanbiose; Levantriose; Levantetraose; Laminaribiose; Lead; Pectic galactan (potato), gal: arab-L: rmn: galur = 78: 9: 4: 9 (www.megazyme.com). Assumed to consist of 100 sugars per macromo... <Preview truncated at 128 characters>.
Boundary reactions, cytosol, both ways: 5,6-Dimethylbenzimidazole; Sulfur.

Genes: 0000000.0.peg.1095, 0000000.0.peg.1228, 0000000.0.peg.124, 0000000.0.peg.1458, 0000000.0.peg.147, 0000000.0.peg.1932, 0000000.0.peg.2172, 0000000.0.peg.2346, 0000000.0.peg.2585, 0000000.0.peg.3549, 0000000.0.peg.4364, 0000000.0.peg.4369, 0000000.0.peg.4377, 0000000.0.peg.4475, 0000000.0.peg.522, 0000000.0.peg.759, 0000000.0.peg.3973, 0000000.0.peg.682, 0000000.0.peg.1013, 0000000.0.peg.1227, 0000000.0.peg.1335, 0000000.0.peg.1730, 0000000.0.peg.1857, 0000000.0.peg.2011, 0000000.0.peg.2153, 0000000.0.peg.2171, 0000000.0.peg.2354, 0000000.0.peg.2358, 0000000.0.peg.2365, 0000000.0.peg.2366, 0000000.0.peg.2367, 0000000.0.peg.2372, 0000000.0.peg.2375, 0000000.0.peg.2376, 0000000.0.peg.2377, 0000000.0.peg.2378, 0000000.0.peg.2379, 0000000.0.peg.2380, 0000000.0.peg.2381, 0000000.0.peg.2382, 0000000.0.peg.2383, 0000000.0.peg.2384, 0000000.0.peg.2385, 0000000.0.peg.2386, 0000000.0.peg.2387, 0000000.0.peg.2388, 0000000.0.peg.2389, 0000000.0.peg.2390, 0000000.0.peg.2391, 0000000.0.peg.2392, 0000000.0.peg.2393, 0000000.0.peg.2394, 0000000.0.peg.2395, 0000000.0.peg.2399, 0000000.0.peg.2400, 0000000.0.peg.2401, 0000000.0.peg.2402, 0000000.0.peg.2404, 0000000.0.peg.2449, 0000000.0.peg.2501, 0000000.0.peg.2626, 0000000.0.peg.3018, 0000000.0.peg.3019, 0000000.0.peg.3020, 0000000.0.peg.3021, 0000000.0.peg.3022, 0000000.0.peg.3160, 0000000.0.peg.3217, 0000000.0.peg.3891, 0000000.0.peg.4065, 0000000.0.peg.4106, 0000000.0.peg.4229, 0000000.0.peg.4231, 0000000.0.peg.4232, 0000000.0.peg.4256, 0000000.0.peg.4350, 0000000.0.peg.4396, 0000000.0.peg.4397, 0000000.0.peg.4710, 0000000.0.peg.4825, 0000000.0.peg.558, 0000000.0.peg.720, 0000000.0.peg.730, 0000000.0.peg.731, 0000000.0.peg.732, 0000000.0.peg.782, 0000000.0.peg.863, 0000000.0.peg.905, 0000000.0.peg.907, 0000000.0.peg.908, 0000000.0.peg.909, 0000000.0.peg.1264, 0000000.0.peg.1325, 0000000.0.peg.1854, 0000000.0.peg.2368, 0000000.0.peg.2370, 0000000.0.peg.2403, 0000000.0.peg.4368, 0000000.0.peg.487, 0000000.0.peg.875